Path2Models BMID000000141532: Caprolactam degradation
Organism: Coxiella burnetii (strain Dugway 5J108-111)
4 reactions and 3 genes.
The model assigns no subsystems; reactions are grouped by the KEGG pathway of their KEGG reaction, so a group may be only a fragment of its pathway. Arrows are two-way because the pipeline did not curate directions.

reaction | equation | compartment | EC | gene rule | PMID
MNXR60328_i: (S)-3-hydroxyacyl-CoA:NAD+ oxidoreductase | H(+) + NADH(2-) + 3-oxoadipyl-CoA(5-) <-> 3-hydroxyadipyl-CoA + NAD(+) | intracellular | 1.1.1.157, 1.1.1.35 | CBUD_1487 or MetaCyc_GJTP_971_MONOMER | -
MNXR60329_i: (3S)-3-hydroxyacyl-CoA hydro-lyase | H2O + 2,3-didehydroadipoyl-CoA <-> 3-hydroxyadipyl-CoA | intracellular | 4.2.1.17 | CBUD_1487 | -
MNXR6718_i: 6-Hydroxyhexanoate:NAD oxidoreductase | H(+) + NADH(2-) + 6-oxohexanoate <-> 6-hydroxyhexanoate + NAD(+) | intracellular | 1.1.1.258 | CBUD_1937 | -
MNXR15970_i: 6-Hydroxyhexanoate:NADP+ oxidoreductase | H(+) + NADPH + 6-oxohexanoate <-> 6-hydroxyhexanoate + NADP(+) | intracellular | 1.1.1.2 | CBUD_1937 | -